One subsystem of AGORA2 Streptococcus agalactiae GB00543, a genome-scale metabolic model of Streptococcus agalactiae GB00543, version 2.01: 10 reactions.

1. Cobinamide adenyltransferase, EC 2.5.1.17
   ATP + Cobinamide + proton <=> Adenosyl cobinamide + triphosphate(5-)  (cytosol)
   MetaNetX MNXR81868

2. Adenosyl cobinamide kinase, EC 2.7.1.156
   Adenosyl cobinamide + ATP => Adenosyl cobinamide phosphate + ADP + proton  (cytosol)
   MetaNetX MNXR81559

3. Adenosyl cobinamide phosphate guanyltransferase, EC 2.7.1.156
   Adenosyl cobinamide phosphate + GTP + proton => Adenosine-GDP-cobinamide + Diphosphate  (cytosol)
   MetaNetX MNXR356

4. Adenosylcobalamin 5-phosphate synthase, EC 3.1.3.73
   Adenosine-GDP-cobinamide + N1-(alpha-D-ribosyl)-5,6-dimethylbenzimidazole => Adenosylcobalamin + GMP + proton  (cytosol)
   MetaNetX MNXR81563

5. Oxygen Independent coproporphyrinogen-III oxidase, EC 1.3.99.22
   2 S-Adenosyl-L-methionine + Coproporphyrinogen III => 2 Carbon dioxide + 2 5-Deoxyadenosine + 2 L-methionine + Protoporphyrinogen IX  (cytosol)
   MetaNetX MNXR1273

6. protoporphyrinogen oxidase (anaerobic), EC 1.3.3.4
   3 Fumarate + Protoporphyrinogen IX => Protoporphyrin + 3 Succinate  (cytosol)
   MetaNetX MNXR69778

7. alpha-ribazole 5-phosphate phosphatase, EC 3.1.3.-
   N1-(5-Phospho-alpha-D-ribosyl)-5,6-dimethylbenzimidazole + Water => hydrogenphosphate + N1-(alpha-D-ribosyl)-5,6-dimethylbenzimidazole  (cytosol)
   MetaNetX MNXR4671

8. uroporphyrinogen methyltransferase, EC 2.1.1.107
   2 S-Adenosyl-L-methionine + Uroporphyrinogen III => 2 S-Adenosyl-L-homocysteine + dihydrosirohydrochlorin + proton  (cytosol)
   MetaNetX MNXR5286

9. sirohydrochlorin dehydrogenase (NAD), EC 1.3.1.76, 2.1.1.107
   dihydrosirohydrochlorin + Nicotinamide adenine dinucleotide => proton + Nicotinamide adenine dinucleotide - reduced + sirohydrochlorin  (cytosol)
   MetaNetX MNXR69898

10. sirohydrochlorin ferrochelatase, EC 2.1.1.107, 1.3.1.76, 4.99.1.4
   Fe2+ + sirohydrochlorin => 3 proton + Siroheme  (cytosol)
   MetaNetX MNXR69900

Subsystem: Vitamin B12 metabolism